Pathway: Biosynthesis of secondary metabolites - Klebsiella pneumoniae 34618 (part 1 of 3)
KEGG pathway kpnu01110
Organism: Klebsiella pneumoniae 34618 (Prokaryotes > Bacteria > Enterobacteria > Klebsiella)
Projected from a reference pathway through KEGG orthologs, so not all of it need apply to this organism.
Class: Pathway map

Heme biosynthesis, plants and bacteria, glutamate => heme (module M00121, complete in this genome)
Step 1: L-Glutamate <=> L-Glutamyl-tRNA(Glu). tRNA(Glu) + L-Glutamate + ATP <=> L-Glutamyl-tRNA(Glu) + Diphosphate + AMP (R05578, EC 6.1.1.17). Catalysed by glutamyl-tRNA synthetase: gltX (LI86_07305).
Step 2: L-Glutamyl-tRNA(Glu) <=> (S)-4-Amino-5-oxopentanoate. L-Glutamyl-tRNA(Glu) + NADPH + H+ <=> (S)-4-Amino-5-oxopentanoate + tRNA(Glu) + NADP+ (R04109, EC 1.2.1.70). Catalysed by glutamyl-tRNA reductase: hemA (LI86_10140).
Step 3: (S)-4-Amino-5-oxopentanoate <=> 5-Aminolevulinate. 5-Aminolevulinate <=> (S)-4-Amino-5-oxopentanoate (R02272, EC 5.4.3.8). Catalysed by glutamate-1-semialdehyde 2,1-aminomutase: LI86_21840.
Step 4: 5-Aminolevulinate <=> Porphobilinogen. 2 5-Aminolevulinate <=> Porphobilinogen + 2 H2O (R00036, EC 4.2.1.24). Catalysed by porphobilinogen synthase: LI86_21035.
Step 5: Porphobilinogen <=> Hydroxymethylbilane. 4 Porphobilinogen + H2O <=> Hydroxymethylbilane + 4 Ammonia (R00084, EC 2.5.1.61). Catalysed by hydroxymethylbilane synthase: hemC (LI86_25755).
Step 6: Hydroxymethylbilane <=> Uroporphyrinogen III. Hydroxymethylbilane <=> Uroporphyrinogen III + H2O (R03165, EC 4.2.1.75). Catalysed by uroporphyrinogen-III synthase: hemD (LI86_25760).
Step 7: Uroporphyrinogen III <=> Coproporphyrinogen III. Uroporphyrinogen III <=> Coproporphyrinogen III + 4 CO2 (R03197, EC 4.1.1.37). Catalysed by uroporphyrinogen decarboxylase: hemE (LI86_25365).
Step 8: Coproporphyrinogen III <=> Protoporphyrinogen IX. Coproporphyrinogen III + Oxygen <=> Protoporphyrinogen IX + 2 CO2 + 2 H2O (R03220, EC 1.3.3.3). Catalysed by coproporphyrinogen III oxidase: LI86_07140. Alternatively: Coproporphyrinogen III + 2 S-Adenosyl-L-methionine <=> Protoporphyrinogen IX + 2 CO2 + 2 L-Methionine + 2 5'-Deoxyadenosine (R06895, EC 1.3.98.3). Catalysed by oxygen-independent coproporphyrinogen III oxidase: LI86_26430.
Step 9: Protoporphyrinogen IX <=> Protoporphyrin. Protoporphyrinogen IX + 3 Quinone <=> Protoporphyrin + 3 Hydroquinone (R09489, EC 1.3.5.3). Catalysed by menaquinone-dependent protoporphyrinogen oxidase: hemG (LI86_25540).
Step 10: Protoporphyrin <=> Heme. Protoporphyrin + Fe2+ <=> Heme + 2 H+ (R00310, EC 4.98.1.1). Catalysed by protoporphyrin/coproporphyrin ferrochelatase: LI86_20310.

Valine/isoleucine biosynthesis, pyruvate => valine / 2-oxobutanoate => isoleucine (module M00019, complete in this genome)
Step 1: Pyruvate <=> (S)-2-Acetolactate. (S)-2-Acetolactate + CO2 <=> 2 Pyruvate (R00226, EC 2.2.1.6). Catalysed by acetolactate synthase I/II/III large subunit: LI86_00165, LI86_04295, LI86_05670, LI86_11070, LI86_22330, LI86_25945; acetolactate synthase I/III small subunit: LI86_00170, ilvH (LI86_22325); acetolactate synthase II small subunit: ilvM (LI86_25940).
Step 2: (S)-2-Acetolactate <=> 3-Hydroxy-3-methyl-2-oxobutanoic acid (R05071, EC 1.1.1.86). Catalysed by ketol-acid reductoisomerase: LI86_25915.
Step 3: 3-Hydroxy-3-methyl-2-oxobutanoic acid <=> (R)-2,3-Dihydroxy-3-methylbutanoate. (R)-2,3-Dihydroxy-3-methylbutanoate + NADP+ <=> 3-Hydroxy-3-methyl-2-oxobutanoic acid + NADPH + H+ (R04440, EC 1.1.1.86). Catalysed by ketol-acid reductoisomerase: LI86_25915.
* Alternative to steps 2-3: (S)-2-Acetolactate => (R)-2,3-Dihydroxy-3-methylbutanoate. (R)-2,3-Dihydroxy-3-methylbutanoate + NADP+ <=> (S)-2-Acetolactate + NADPH + H+ (R04439, EC 1.1.1.86). Catalysed by ketol-acid reductoisomerase: LI86_25915.
Step 4: (R)-2,3-Dihydroxy-3-methylbutanoate <=> 3-Methyl-2-oxobutanoic acid. (R)-2,3-Dihydroxy-3-methylbutanoate <=> 3-Methyl-2-oxobutanoic acid + H2O (R04441, EC 4.2.1.9). Catalysed by dihydroxy-acid dehydratase: LI86_25930.
Step 5: 3-Methyl-2-oxobutanoic acid <=> L-Valine. L-Valine + 2-Oxoglutarate <=> 3-Methyl-2-oxobutanoic acid + L-Glutamate (R01214, EC 2.6.1.42). Catalysed by branched-chain amino acid aminotransferase: LI86_25935.
Step 6: New starting compound: 2-Oxobutanoate <=> (S)-2-Aceto-2-hydroxybutanoate. Pyruvate + 2-Oxobutanoate <=> (S)-2-Aceto-2-hydroxybutanoate + CO2 (R08648, EC 2.2.1.6). Catalysed by acetolactate synthase I/II/III large subunit: LI86_00165, LI86_04295, LI86_05670, LI86_11070, LI86_22330, LI86_25945; acetolactate synthase I/III small subunit: LI86_00170, ilvH; acetolactate synthase II small subunit: ilvM.
Step 7: (S)-2-Aceto-2-hydroxybutanoate <=> (R)-3-Hydroxy-3-methyl-2-oxopentanoate (R05069, EC 1.1.1.86). Catalysed by ketol-acid reductoisomerase: LI86_25915.
Step 8: (R)-3-Hydroxy-3-methyl-2-oxopentanoate <=> (R)-2,3-Dihydroxy-3-methylpentanoate. (R)-2,3-Dihydroxy-3-methylpentanoate + NADP+ <=> (R)-3-Hydroxy-3-methyl-2-oxopentanoate + NADPH + H+ (R05068, EC 1.1.1.86). Catalysed by ketol-acid reductoisomerase: LI86_25915.
Step 9: (R)-2,3-Dihydroxy-3-methylpentanoate <=> (S)-3-Methyl-2-oxopentanoic acid. (R)-2,3-Dihydroxy-3-methylpentanoate <=> (S)-3-Methyl-2-oxopentanoic acid + H2O (R05070, EC 4.2.1.9). Catalysed by dihydroxy-acid dehydratase: LI86_25930.
Step 10: (S)-3-Methyl-2-oxopentanoic acid <=> L-Isoleucine. L-Isoleucine + 2-Oxoglutarate <=> (S)-3-Methyl-2-oxopentanoic acid + L-Glutamate (R02199, EC 2.6.1.42). Catalysed by branched-chain amino acid aminotransferase: LI86_25935.

Histidine biosynthesis, PRPP => histidine (module M00026, complete in this genome)
Step 1: 5-Phospho-alpha-D-ribose 1-diphosphate <=> 1-(5-Phospho-D-ribosyl)-ATP. 1-(5-Phospho-D-ribosyl)-ATP + Diphosphate <=> ATP + 5-Phospho-alpha-D-ribose 1-diphosphate (R01071, EC 2.4.2.17). Catalysed by ATP phosphoribosyltransferase: hisG (LI86_08715).
Step 2: 1-(5-Phospho-D-ribosyl)-ATP <=> Phosphoribosyl-AMP. 1-(5-Phospho-D-ribosyl)-ATP + H2O <=> Phosphoribosyl-AMP + Diphosphate (R04035, EC 3.6.1.31). Catalysed by phosphoribosyl-AMP cyclohydrolase / phosphoribosyl-ATP pyrophosphohydrolase: LI86_08680.
Step 3: Phosphoribosyl-AMP <=> 5-(5-Phospho-D-ribosylaminoformimino)-1-(5-phosphoribosyl)-imidazole-4-carboxamide. Phosphoribosyl-AMP + H2O <=> 5-(5-Phospho-D-ribosylaminoformimino)-1-(5-phosphoribosyl)-imidazole-4-carboxamide (R04037, EC 3.5.4.19). Catalysed by phosphoribosyl-AMP cyclohydrolase / phosphoribosyl-ATP pyrophosphohydrolase: LI86_08680.
Step 4: 5-(5-Phospho-D-ribosylaminoformimino)-1-(5-phosphoribosyl)-imidazole-4-carboxamide <=> N-(5'-Phospho-D-1'-ribulosylformimino)-5-amino-1-(5''-phospho-D-ribosyl)-4-imidazolecarboxamide (R04640, EC 5.3.1.16). Catalysed by phosphoribosylformimino-5-aminoimidazole carboxamide ribotide isomerase: LI86_08690.
Step 5: N-(5'-Phospho-D-1'-ribulosylformimino)-5-amino-1-(5''-phospho-D-ribosyl)-4-imidazolecarboxamide <=> D-erythro-1-(Imidazol-4-yl)glycerol 3-phosphate. N-(5'-Phospho-D-1'-ribulosylformimino)-5-amino-1-(5''-phospho-D-ribosyl)-4-imidazolecarboxamide + L-Glutamine <=> D-erythro-1-(Imidazol-4-yl)glycerol 3-phosphate + 1-(5'-Phosphoribosyl)-5-amino-4-imidazolecarboxamide + L-Glutamate (R04558, EC 4.3.2.10). Catalysed by imidazole glycerol-phosphate synthase subunit HisF: LI86_08685; imidazole glycerol-phosphate synthase subunit HisH: hisH (LI86_08695).
Step 6: D-erythro-1-(Imidazol-4-yl)glycerol 3-phosphate <=> 3-(Imidazol-4-yl)-2-oxopropyl phosphate. D-erythro-1-(Imidazol-4-yl)glycerol 3-phosphate <=> 3-(Imidazol-4-yl)-2-oxopropyl phosphate + H2O (R03457, EC 4.2.1.19). Catalysed by imidazoleglycerol-phosphate dehydratase / histidinol-phosphatase: LI86_08700.
Step 7: 3-(Imidazol-4-yl)-2-oxopropyl phosphate <=> L-Histidinol phosphate. L-Histidinol phosphate + 2-Oxoglutarate <=> 3-(Imidazol-4-yl)-2-oxopropyl phosphate + L-Glutamate (R03243, EC 2.6.1.9). Catalysed by histidinol-phosphate aminotransferase: LI86_08705.
Step 8: L-Histidinol phosphate <=> L-Histidinol. L-Histidinol phosphate + H2O <=> L-Histidinol + Orthophosphate (R03013, EC 3.1.3.15). Catalysed by imidazoleglycerol-phosphate dehydratase / histidinol-phosphatase: LI86_08700.
Step 9: L-Histidinol <=> L-Histidinal. L-Histidinol + NAD+ <=> L-Histidinal + NADH + H+ (R03012, EC 1.1.1.23). Catalysed by histidinol dehydrogenase: hisD (LI86_08710).
Step 10: L-Histidinal <=> L-Histidine. L-Histidinal + H2O + NAD+ <=> L-Histidine + NADH + H+ (R01163, EC 1.1.1.23). Catalysed by histidinol dehydrogenase: hisD.

Riboflavin biosynthesis, plants and bacteria, GTP => riboflavin/FMN/FAD (module M00125, complete in this genome)
Step 1: GTP <=> 2,5-Diamino-6-(5-phospho-D-ribosylamino)pyrimidin-4(3H)-one. GTP + 4 H2O <=> Formate + 2,5-Diamino-6-(5-phospho-D-ribosylamino)pyrimidin-4(3H)-one + 2 Orthophosphate (R00425, EC 3.5.4.25). Catalysed by GTP cyclohydrolase II: ribA (LI86_15605).
Step 2: 2,5-Diamino-6-(5-phospho-D-ribosylamino)pyrimidin-4(3H)-one <=> 5-Amino-6-(5'-phosphoribosylamino)uracil. 2,5-Diamino-6-(5-phospho-D-ribosylamino)pyrimidin-4(3H)-one + H2O <=> 5-Amino-6-(5'-phosphoribosylamino)uracil + Ammonia (R03459, EC 3.5.4.26). Catalysed by diaminohydroxyphosphoribosylaminopyrimidine deaminase / 5-amino-6-(5-phosphoribosylamino)uracil reductase: ribD (LI86_20775).
Step 3: 5-Amino-6-(5'-phosphoribosylamino)uracil <=> 5-Amino-6-(5'-phospho-D-ribitylamino)uracil. 5-Amino-6-(5'-phospho-D-ribitylamino)uracil + NADP+ <=> 5-Amino-6-(5'-phosphoribosylamino)uracil + NADPH + H+ (R03458, EC 1.1.1.193). Catalysed by diaminohydroxyphosphoribosylaminopyrimidine deaminase / 5-amino-6-(5-phosphoribosylamino)uracil reductase: ribD.
Step 4: 5-Amino-6-(5'-phospho-D-ribitylamino)uracil <=> 5-Amino-6-(1-D-ribitylamino)uracil. 5-Amino-6-(5'-phospho-D-ribitylamino)uracil + H2O <=> 5-Amino-6-(1-D-ribitylamino)uracil + Orthophosphate (R07280, EC 3.1.3.104). Catalysed by FMN hydrolase / 5-amino-6-(5-phospho-D-ribitylamino)uracil phosphatase: LI86_17685; FMN hydrolase / 5-amino-6-(5-phospho-D-ribitylamino)uracil phosphatase: LI86_25715.
Step 5: New starting compound: D-Ribulose 5-phosphate <=> L-3,4-Dihydroxybutan-2-one 4-phosphate. D-Ribulose 5-phosphate <=> L-3,4-Dihydroxybutan-2-one 4-phosphate + Formate (R07281, EC 4.1.99.12). Catalysed by 3,4-dihydroxy 2-butanone 4-phosphate synthase: ribB (LI86_03515).
Step 6: 5-Amino-6-(1-D-ribitylamino)uracil + L-3,4-Dihydroxybutan-2-one 4-phosphate <=> 6,7-Dimethyl-8-(D-ribityl)lumazine. 5-Amino-6-(1-D-ribitylamino)uracil + L-3,4-Dihydroxybutan-2-one 4-phosphate <=> 6,7-Dimethyl-8-(D-ribityl)lumazine + 2 H2O + Orthophosphate (R04457, EC 2.5.1.78). Catalysed by 6,7-dimethyl-8-ribityllumazine synthase: ribH (LI86_20770).
Step 7: 6,7-Dimethyl-8-(D-ribityl)lumazine <=> Riboflavin. 2 6,7-Dimethyl-8-(D-ribityl)lumazine <=> Riboflavin + 5-Amino-6-(1-D-ribitylamino)uracil (R00066, EC 2.5.1.9). Catalysed by riboflavin synthase: LI86_11365.
Step 8: Riboflavin <=> FMN. ATP + Riboflavin <=> ADP + FMN (R00549, EC 2.7.1.26). Catalysed by riboflavin kinase / FMN adenylyltransferase: LI86_22675.
Step 9: FMN <=> FAD. ATP + FMN <=> Diphosphate + FAD (R00161, EC 2.7.7.2). Catalysed by riboflavin kinase / FMN adenylyltransferase: LI86_22675.

Menaquinone biosynthesis, chorismate (+ polyprenyl-PP) => menaquinol (module M00116, complete in this genome)
Step 1: Chorismate <=> Isochorismate (R01717, EC 5.4.4.2). Catalysed by isochorismate synthase: LI86_19050; menaquinone-specific isochorismate synthase: LI86_07760.
Step 2: Isochorismate <=> 2-Succinyl-5-enolpyruvyl-6-hydroxy-3-cyclohexene-1-carboxylate. Isochorismate + 2-Oxoglutarate <=> 2-Succinyl-5-enolpyruvyl-6-hydroxy-3-cyclohexene-1-carboxylate + CO2 (R08165, EC 2.2.1.9). Catalysed by 2-succinyl-5-enolpyruvyl-6-hydroxy-3-cyclohexene-1-carboxylate synthase: LI86_07765.
Step 3: 2-Succinyl-5-enolpyruvyl-6-hydroxy-3-cyclohexene-1-carboxylate <=> (1R,6R)-6-Hydroxy-2-succinylcyclohexa-2,4-diene-1-carboxylate. 2-Succinyl-5-enolpyruvyl-6-hydroxy-3-cyclohexene-1-carboxylate <=> (1R,6R)-6-Hydroxy-2-succinylcyclohexa-2,4-diene-1-carboxylate + Pyruvate (R08166, EC 4.2.99.20). Catalysed by 2-succinyl-6-hydroxy-2,4-cyclohexadiene-1-carboxylate synthase: LI86_07770.
Step 4: (1R,6R)-6-Hydroxy-2-succinylcyclohexa-2,4-diene-1-carboxylate <=> 2-Succinylbenzoate. 2-Succinylbenzoate + H2O <=> (1R,6R)-6-Hydroxy-2-succinylcyclohexa-2,4-diene-1-carboxylate (R04031, EC 4.2.1.113). Catalysed by o-succinylbenzoate synthase: LI86_07780.
Step 5: 2-Succinylbenzoate <=> 2-Succinylbenzoyl-CoA. ATP + 2-Succinylbenzoate + CoA <=> AMP + Diphosphate + 2-Succinylbenzoyl-CoA (R04030, EC 6.2.1.26). Catalysed by o-succinylbenzoate---CoA ligase: LI86_07785.
Step 6: 2-Succinylbenzoyl-CoA <=> 1,4-Dihydroxy-2-naphthoyl-CoA. 2-Succinylbenzoyl-CoA <=> 1,4-Dihydroxy-2-naphthoyl-CoA + H2O (R07263, EC 4.1.3.36). Catalysed by naphthoate synthase: LI86_07775.
Step 7: 1,4-Dihydroxy-2-naphthoyl-CoA <=> 1,4-Dihydroxy-2-naphthoate. 1,4-Dihydroxy-2-naphthoyl-CoA + H2O <=> 1,4-Dihydroxy-2-naphthoate + CoA (R07262, EC 3.1.2.28). Catalysed by 1,4-dihydroxy-2-naphthoyl-CoA hydrolase: LI86_10565.
Step 8: 1,4-Dihydroxy-2-naphthoate + all-trans-Polyprenyl diphosphate <=> Demethylmenaquinol. all-trans-Polyprenyl diphosphate + 1,4-Dihydroxy-2-naphthoate <=> Demethylmenaquinol + Diphosphate + CO2 (R10757, EC 2.5.1.74). Catalysed by 1,4-dihydroxy-2-naphthoate polyprenyltransferase: LI86_26165.
Step 9: Demethylmenaquinol <=> Menaquinol. Demethylmenaquinol + S-Adenosyl-L-methionine <=> Menaquinol + S-Adenosyl-L-homocysteine (R09736, EC 2.1.1.163). Catalysed by demethylmenaquinone methyltransferase / 2-methoxy-6-polyprenyl-1,4-benzoquinol methylase: ubiE (LI86_25620).

Ubiquinone biosynthesis, prokaryotes, chorismate (+ polyprenyl-PP) => ubiquinol (module M00117, complete in this genome)
Step 1: Chorismate <=> 4-Hydroxybenzoate. 4-Hydroxybenzoate + Pyruvate <=> Chorismate (R01302, EC 4.1.3.40). Catalysed by chorismate lyase: ubiC (LI86_25115).
Step 2: 4-Hydroxybenzoate + all-trans-Polyprenyl diphosphate <=> 4-Hydroxy-3-polyprenylbenzoate. all-trans-Polyprenyl diphosphate + 4-Hydroxybenzoate <=> 4-Hydroxy-3-polyprenylbenzoate + Diphosphate (R05000, EC 2.5.1.39). Catalysed by 4-hydroxybenzoate polyprenyltransferase: ubiA (LI86_25110).
Step 3: 4-Hydroxy-3-polyprenylbenzoate <=> 2-Polyprenylphenol. 2-Polyprenylphenol + CO2 <=> 4-Hydroxy-3-polyprenylbenzoate (R04985, EC 4.1.1.98). Catalysed by 4-hydroxy-3-polyprenylbenzoate decarboxylase: LI86_25575; flavin prenyltransferase: LI86_05605, LI86_07560.
Step 4: 2-Polyprenylphenol <=> 2-Polyprenyl-6-hydroxyphenol. 2-Polyprenylphenol + NADPH + H+ + Oxygen <=> 2-Polyprenyl-6-hydroxyphenol + NADP+ + H2O (R08768, EC 1.14.13.240). Catalysed by 2-polyprenylphenol 6-hydroxylase: LI86_04395.
Step 5: 2-Polyprenyl-6-hydroxyphenol <=> 2-Polyprenyl-6-methoxyphenol. 2-Polyprenyl-6-hydroxyphenol + S-Adenosyl-L-methionine <=> 2-Polyprenyl-6-methoxyphenol + S-Adenosyl-L-homocysteine (R08769, EC 2.1.1.222). Catalysed by 2-polyprenyl-6-hydroxyphenyl methylase / 3-demethylubiquinone-9 3-methyltransferase: LI86_07875.
Step 6: 2-Polyprenyl-6-methoxyphenol <=> 2-Methoxy-6-all-trans-polyprenyl-1,4-benzoquinol. 2-Polyprenyl-6-methoxyphenol + Oxygen <=> 2-Methoxy-6-all-trans-polyprenyl-1,4-benzoquinol + H2O (R12658, EC 1.14.13.-). Catalysed by 2-octaprenyl-6-methoxyphenol hydroxylase: LI86_04390.
Step 7: 2-Methoxy-6-all-trans-polyprenyl-1,4-benzoquinol <=> 5-Methoxy-2-methyl-3-(all-trans-polyprenyl)benzene-1,4-diol. S-Adenosyl-L-methionine + 2-Methoxy-6-all-trans-polyprenyl-1,4-benzoquinol <=> S-Adenosyl-L-homocysteine + 5-Methoxy-2-methyl-3-(all-trans-polyprenyl)benzene-1,4-diol (R09737, EC 2.1.1.201). Catalysed by demethylmenaquinone methyltransferase / 2-methoxy-6-polyprenyl-1,4-benzoquinol methylase: ubiE.
Step 8: 5-Methoxy-2-methyl-3-(all-trans-polyprenyl)benzene-1,4-diol <=> 3-Demethylubiquinol. 5-Methoxy-2-methyl-3-(all-trans-polyprenyl)benzene-1,4-diol + Reduced acceptor + Oxygen <=> 3-Demethylubiquinol + Acceptor + H2O (R12067, EC 1.14.99.60). Catalysed by 3-demethoxyubiquinol 3-hydroxylase: ubiF (LI86_18655).
Step 9: 3-Demethylubiquinol <=> Ubiquinol. S-Adenosyl-L-methionine + 3-Demethylubiquinol <=> S-Adenosyl-L-homocysteine + Ubiquinol (R12657, EC 2.1.1.64). Catalysed by 2-polyprenyl-6-hydroxyphenyl methylase / 3-demethylubiquinone-9 3-methyltransferase: LI86_07875.

C5 isoprenoid biosynthesis, non-mevalonate pathway (module M00096, complete in this genome)
Step 1: D-Glyceraldehyde 3-phosphate + Pyruvate <=> 1-Deoxy-D-xylulose 5-phosphate. Pyruvate + D-Glyceraldehyde 3-phosphate <=> 1-Deoxy-D-xylulose 5-phosphate + CO2 (R05636, EC 2.2.1.7). Catalysed by 1-deoxy-D-xylulose-5-phosphate synthase: LI86_20745.
Step 2: 1-Deoxy-D-xylulose 5-phosphate <=> 2-C-Methyl-D-erythritol 4-phosphate. 2-C-Methyl-D-erythritol 4-phosphate + NADP+ <=> 1-Deoxy-D-xylulose 5-phosphate + NADPH + H+ (R05688, EC 1.1.1.267). Catalysed by 1-deoxy-D-xylulose-5-phosphate reductoisomerase: LI86_21755.
Step 3: 2-C-Methyl-D-erythritol 4-phosphate <=> 4-(Cytidine 5'-diphospho)-2-C-methyl-D-erythritol. 2-C-Methyl-D-erythritol 4-phosphate + CTP <=> 4-(Cytidine 5'-diphospho)-2-C-methyl-D-erythritol + Diphosphate (R05633, EC 2.7.7.60). Catalysed by 2-C-methyl-D-erythritol 4-phosphate cytidylyltransferase: LI86_05550.
Step 4: 4-(Cytidine 5'-diphospho)-2-C-methyl-D-erythritol <=> 2-Phospho-4-(cytidine 5'-diphospho)-2-C-methyl-D-erythritol. 4-(Cytidine 5'-diphospho)-2-C-methyl-D-erythritol + ATP <=> 2-Phospho-4-(cytidine 5'-diphospho)-2-C-methyl-D-erythritol + ADP (R05634, EC 2.7.1.148). Catalysed by 4-diphosphocytidyl-2-C-methyl-D-erythritol kinase: LI86_10130.
Step 5: 2-Phospho-4-(cytidine 5'-diphospho)-2-C-methyl-D-erythritol <=> 2-C-Methyl-D-erythritol 2,4-cyclodiphosphate. 2-Phospho-4-(cytidine 5'-diphospho)-2-C-methyl-D-erythritol <=> 2-C-Methyl-D-erythritol 2,4-cyclodiphosphate + CMP (R05637, EC 4.6.1.12). Catalysed by 2-C-methyl-D-erythritol 2,4-cyclodiphosphate synthase: ispF (LI86_05555).
Step 6: 2-C-Methyl-D-erythritol 2,4-cyclodiphosphate <=> 1-Hydroxy-2-methyl-2-butenyl 4-diphosphate. 2-C-Methyl-D-erythritol 2,4-cyclodiphosphate + 2 Reduced ferredoxin <=> 1-Hydroxy-2-methyl-2-butenyl 4-diphosphate + H2O + 2 Oxidized ferredoxin (R08689, EC 1.17.7.1). Catalysed by (E)-4-hydroxy-3-methylbut-2-enyl-diphosphate synthase: LI86_06815. Alternatively: 1-Hydroxy-2-methyl-2-butenyl 4-diphosphate + H2O + Oxidized flavodoxin <=> 2-C-Methyl-D-erythritol 2,4-cyclodiphosphate + Reduced flavodoxin (R10859, EC 1.17.7.3). Catalysed by (E)-4-hydroxy-3-methylbut-2-enyl-diphosphate synthase: LI86_06815.
Step 7: 1-Hydroxy-2-methyl-2-butenyl 4-diphosphate <=> Isopentenyl diphosphate. 1-Hydroxy-2-methyl-2-butenyl 4-diphosphate + 2 Reduced ferredoxin + 2 H+ <=> Isopentenyl diphosphate + 2 Oxidized ferredoxin + H2O (R05884, EC 1.17.7.4). Catalysed by 4-hydroxy-3-methylbut-2-en-1-yl diphosphate reductase: ispH (LI86_22655).
Step 8: Isopentenyl diphosphate <=> Dimethylallyl diphosphate (R01123, EC 5.3.3.2). Catalysed by isopentenyl-diphosphate Delta-isomerase: LI86_04505.

Siroheme biosynthesis, glutamyl-tRNA => siroheme (module M00846, complete in this genome)
Step 1: L-Glutamyl-tRNA(Glu) <=> (S)-4-Amino-5-oxopentanoate. Reaction R04109 (hemA), as in step 2 of module M00121.
Step 2: (S)-4-Amino-5-oxopentanoate <=> 5-Aminolevulinate. Reaction R02272 (LI86_21840), as in step 3 of module M00121.
Step 3: 5-Aminolevulinate <=> Porphobilinogen. Reaction R00036 (LI86_21035), as in step 4 of module M00121.
Step 4: Porphobilinogen <=> Hydroxymethylbilane. Reaction R00084 (hemC), as in step 5 of module M00121.
Step 5: Hydroxymethylbilane <=> Uroporphyrinogen III. Reaction R03165 (hemD), as in step 6 of module M00121.
Step 6: Uroporphyrinogen III <=> Precorrin 2. 2 S-Adenosyl-L-methionine + Uroporphyrinogen III <=> 2 S-Adenosyl-L-homocysteine + Precorrin 2 (R03194, EC 2.1.1.107). Catalysed by uroporphyrin-III C-methyltransferase / precorrin-2 dehydrogenase / sirohydrochlorin ferrochelatase: cysG (LI86_01855), LI86_05520; uroporphyrin-III C-methyltransferase: LI86_25765.
Step 7: Precorrin 2 <=> Sirohydrochlorin. Precorrin 2 + NAD+ <=> Sirohydrochlorin + NADH + H+ (R03947, EC 1.3.1.76). Catalysed by uroporphyrin-III C-methyltransferase / precorrin-2 dehydrogenase / sirohydrochlorin ferrochelatase: cysG, LI86_05520.
Step 8: Sirohydrochlorin <=> Siroheme. Siroheme + 2 H+ <=> Fe2+ + Sirohydrochlorin (R02864, EC 4.99.1.4). Catalysed by uroporphyrin-III C-methyltransferase / precorrin-2 dehydrogenase / sirohydrochlorin ferrochelatase: cysG, LI86_05520.

Ubiquinone biosynthesis, O2-independent, prokaryotes, chorismate (+ polyprenyl-PP) => ubiquinol (module M00989, complete in this genome)
Step 1: Chorismate <=> 4-Hydroxybenzoate. Reaction R01302 (ubiC), as in step 1 of module M00117.
Step 2: 4-Hydroxybenzoate + all-trans-Polyprenyl diphosphate <=> 4-Hydroxy-3-polyprenylbenzoate. Reaction R05000 (ubiA), as in step 2 of module M00117.
Step 3: 4-Hydroxy-3-polyprenylbenzoate <=> 2-Polyprenylphenol. Reaction R04985 (LI86_25575, LI86_05605, LI86_07560), as in step 3 of module M00117.
Step 4: 2-Polyprenylphenol <=> 2-Polyprenyl-6-hydroxyphenol. 2-Polyprenylphenol + Prephenate + Acceptor <=> 2-Polyprenyl-6-hydroxyphenol + Phenylpyruvate + CO2 + Reduced acceptor (R13439, EC 1.97.1.15). Catalysed by 2-(all-trans-polyprenyl)phenol 6-hydroxylase (prephenate) UbiU: LI86_02900; 2-(all-trans-polyprenyl)phenol 6-hydroxylase (prephenate) UbiV: LI86_02895.
Step 5: 2-Polyprenyl-6-hydroxyphenol <=> 2-Polyprenyl-6-methoxyphenol. Reaction R08769 (LI86_07875), as in step 5 of module M00117.
Step 6: 2-Polyprenyl-6-methoxyphenol <=> 2-Methoxy-6-all-trans-polyprenyl-1,4-benzoquinol. 2-Polyprenyl-6-methoxyphenol + Prephenate + Acceptor <=> 2-Methoxy-6-all-trans-polyprenyl-1,4-benzoquinol + Phenylpyruvate + CO2 + Reduced acceptor (R13440, EC 1.97.1.15). Catalysed by 2-(all-trans-polyprenyl)phenol 6-hydroxylase (prephenate) UbiU: LI86_02900; 2-(all-trans-polyprenyl)phenol 6-hydroxylase (prephenate) UbiV: LI86_02895.
Step 7: 2-Methoxy-6-all-trans-polyprenyl-1,4-benzoquinol <=> 5-Methoxy-2-methyl-3-(all-trans-polyprenyl)benzene-1,4-diol. Reaction R09737 (ubiE), as in step 7 of module M00117.
Step 8: 5-Methoxy-2-methyl-3-(all-trans-polyprenyl)benzene-1,4-diol <=> 3-Demethylubiquinol. 5-Methoxy-2-methyl-3-(all-trans-polyprenyl)benzene-1,4-diol + Prephenate + Acceptor <=> 3-Demethylubiquinol + Phenylpyruvate + CO2 + Reduced acceptor (R13441, EC 1.97.1.15). Catalysed by 2-(all-trans-polyprenyl)phenol 6-hydroxylase (prephenate) UbiU: LI86_02900; 2-(all-trans-polyprenyl)phenol 6-hydroxylase (prephenate) UbiV: LI86_02895.
Step 9: 3-Demethylubiquinol <=> Ubiquinol. Reaction R12657 (LI86_07875), as in step 9 of module M00117.

Shikimate pathway, phosphoenolpyruvate + erythrose-4P => chorismate (module M00022, complete in this genome)
Step 1: Phosphoenolpyruvate + D-Erythrose 4-phosphate <=> 2-Dehydro-3-deoxy-D-arabino-heptonate 7-phosphate. Phosphoenolpyruvate + D-Erythrose 4-phosphate + H2O <=> 2-Dehydro-3-deoxy-D-arabino-heptonate 7-phosphate + Orthophosphate (R01826, EC 2.5.1.54). Catalysed by 3-deoxy-7-phosphoheptulonate synthase: LI86_06415, LI86_10535, LI86_18270.
Step 2: 2-Dehydro-3-deoxy-D-arabino-heptonate 7-phosphate <=> 3-Dehydroquinate. 2-Dehydro-3-deoxy-D-arabino-heptonate 7-phosphate <=> 3-Dehydroquinate + Orthophosphate (R03083, EC 4.2.3.4). Catalysed by 3-dehydroquinate synthase: aroB (LI86_01825).
Step 3: 3-Dehydroquinate <=> 3-Dehydroshikimate. 3-Dehydroquinate <=> 3-Dehydroshikimate + H2O (R03084, EC 4.2.1.10). Catalysed by 3-dehydroquinate dehydratase I: LI86_22380; 3-dehydroquinate dehydratase II: LI86_02440.
Step 4: 3-Dehydroshikimate <=> Shikimate. Shikimate + NADP+ <=> 3-Dehydroshikimate + NADPH + H+ (R02413, EC 1.1.1.25). Catalysed by shikimate dehydrogenase: LI86_02225.
Step 5: Shikimate <=> Shikimate 3-phosphate. ATP + Shikimate <=> ADP + Shikimate 3-phosphate (R02412, EC 2.7.1.71). Catalysed by shikimate kinase: aroK (LI86_01820), LI86_20955.
Step 6: Shikimate 3-phosphate <=> 5-O-(1-Carboxyvinyl)-3-phosphoshikimate. Phosphoenolpyruvate + Shikimate 3-phosphate <=> Orthophosphate + 5-O-(1-Carboxyvinyl)-3-phosphoshikimate (R03460, EC 2.5.1.19). Catalysed by 3-phosphoshikimate 1-carboxyvinyltransferase: LI86_17355.
Step 7: 5-O-(1-Carboxyvinyl)-3-phosphoshikimate <=> Chorismate. 5-O-(1-Carboxyvinyl)-3-phosphoshikimate <=> Chorismate + Orthophosphate (R01714, EC 4.2.3.5). Catalysed by chorismate synthase: LI86_07470.

Tryptophan biosynthesis, chorismate => tryptophan (module M00023, complete in this genome)
Step 1: Chorismate <=> Anthranilate. Chorismate + Ammonia <=> Anthranilate + Pyruvate + H2O (R00985, EC 4.1.3.27). Catalysed by anthranilate synthase component I: LI86_15690; anthranilate synthase/phosphoribosyltransferase: LI86_15695. Alternatively: Chorismate + L-Glutamine <=> Anthranilate + Pyruvate + L-Glutamate (R00986, EC 4.1.3.27). Catalysed by anthranilate synthase component I: LI86_15690; anthranilate synthase/phosphoribosyltransferase: LI86_15695.
Step 2: Anthranilate <=> N-(5-Phospho-D-ribosyl)anthranilate. N-(5-Phospho-D-ribosyl)anthranilate + Diphosphate <=> Anthranilate + 5-Phospho-alpha-D-ribose 1-diphosphate (R01073, EC 2.4.2.18). Catalysed by anthranilate synthase/phosphoribosyltransferase: LI86_15695.
Step 3: N-(5-Phospho-D-ribosyl)anthranilate <=> 1-(2-Carboxyphenylamino)-1-deoxy-D-ribulose 5-phosphate (R03509, EC 5.3.1.24). Catalysed by indole-3-glycerol phosphate synthase / phosphoribosylanthranilate isomerase: LI86_15700.
Step 4: 1-(2-Carboxyphenylamino)-1-deoxy-D-ribulose 5-phosphate <=> Indoleglycerol phosphate. 1-(2-Carboxyphenylamino)-1-deoxy-D-ribulose 5-phosphate <=> Indoleglycerol phosphate + CO2 + H2O (R03508, EC 4.1.1.48). Catalysed by indole-3-glycerol phosphate synthase / phosphoribosylanthranilate isomerase: LI86_15700.
Step 5: Indoleglycerol phosphate <=> L-Tryptophan. L-Serine + Indoleglycerol phosphate <=> L-Tryptophan + D-Glyceraldehyde 3-phosphate + H2O (R02722, EC 4.2.1.20). Catalysed by tryptophan synthase alpha chain: LI86_15710; tryptophan synthase beta chain: LI86_15705.

Glyoxylate cycle (module M00012, complete in this genome)
Step 1: Acetyl-CoA + Oxaloacetate <=> Citrate. Citrate + CoA <=> Acetyl-CoA + H2O + Oxaloacetate (R00351, EC 2.3.3.1). Catalysed by citrate synthase: gltA (LI86_18435), gltA (LI86_19785).
Step 2: Citrate <=> cis-Aconitate. Citrate <=> cis-Aconitate + H2O (R01325, EC 4.2.1.3). Catalysed by aconitate hydratase: LI86_15610; aconitate hydratase 2 / 2-methylisocitrate dehydratase: LI86_22105.
Step 3: cis-Aconitate <=> Isocitrate. Isocitrate <=> cis-Aconitate + H2O (R01900, EC 4.2.1.3). Catalysed by aconitate hydratase: LI86_15610; aconitate hydratase 2 / 2-methylisocitrate dehydratase: LI86_22105.
Step 4: Isocitrate <=> Glyoxylate. Isocitrate <=> Succinate + Glyoxylate (R00479, EC 4.1.3.1). Catalysed by isocitrate/methylisocitrate lyase: LI86_25275.
Step 5: Acetyl-CoA + Glyoxylate <=> (S)-Malate. (S)-Malate + CoA <=> Acetyl-CoA + H2O + Glyoxylate (R00472, EC 2.3.3.9). Catalysed by malate synthase: LI86_25280.
Step 6: (S)-Malate <=> Oxaloacetate. (S)-Malate + NAD+ <=> Oxaloacetate + NADH + H+ (R00342, EC 1.1.1.37). Catalysed by malate dehydrogenase: LI86_02540.

Threonine biosynthesis, aspartate => homoserine => threonine (module M00018, complete in this genome)
Step 1: L-Aspartate <=> 4-Phospho-L-aspartate. ATP + L-Aspartate <=> ADP + 4-Phospho-L-aspartate (R00480, EC 2.7.2.4). Catalysed by aspartate kinase: LI86_25195; bifunctional aspartokinase / homoserine dehydrogenase 1: thrA (LI86_22765); bifunctional aspartokinase / homoserine dehydrogenase 2: metL (LI86_26115).
Step 2: 4-Phospho-L-aspartate <=> L-Aspartate 4-semialdehyde. L-Aspartate 4-semialdehyde + Orthophosphate + NADP+ <=> 4-Phospho-L-aspartate + NADPH + H+ (R02291, EC 1.2.1.11). Catalysed by aspartate-semialdehyde dehydrogenase: LI86_01620, LI86_12590.
Step 3: L-Aspartate 4-semialdehyde <=> L-Homoserine. L-Homoserine + NAD+ <=> L-Aspartate 4-semialdehyde + NADH + H+ (R01773, EC 1.1.1.3). Catalysed by bifunctional aspartokinase / homoserine dehydrogenase 1: thrA; bifunctional aspartokinase / homoserine dehydrogenase 2: metL. Alternatively: L-Homoserine + NADP+ <=> L-Aspartate 4-semialdehyde + NADPH + H+ (R01775, EC 1.1.1.3). Catalysed by bifunctional aspartokinase / homoserine dehydrogenase 1: thrA; bifunctional aspartokinase / homoserine dehydrogenase 2: metL.
Step 4: L-Homoserine <=> O-Phospho-L-homoserine. ATP + L-Homoserine <=> ADP + O-Phospho-L-homoserine (R01771, EC 2.7.1.39). Catalysed by homoserine kinase: LI86_22760.
Step 5: O-Phospho-L-homoserine <=> L-Threonine. O-Phospho-L-homoserine + H2O <=> L-Threonine + Orthophosphate (R01466, EC 4.2.3.1). Catalysed by threonine synthase: LI86_22755.

Pantothenate biosynthesis, valine/L-aspartate => pantothenate (module M00119, complete in this genome)
Step 1: L-Valine <=> 3-Methyl-2-oxobutanoic acid. Reaction R01214 (LI86_25935), as in step 5 of module M00019.
Step 2: 3-Methyl-2-oxobutanoic acid <=> 2-Dehydropantoate. 5,10-Methylenetetrahydrofolate + 3-Methyl-2-oxobutanoic acid + H2O <=> Tetrahydrofolate + 2-Dehydropantoate (R01226, EC 2.1.2.11). Catalysed by 3-methyl-2-oxobutanoate hydroxymethyltransferase: panB (LI86_22000).
Step 3: 2-Dehydropantoate <=> (R)-Pantoate. (R)-Pantoate + NADP+ <=> 2-Dehydropantoate + NADPH + H+ (R02472, EC 1.1.1.169). Catalysed by 2-dehydropantoate 2-reductase: LI86_14300, LI86_20715.
Step 4: New starting compound: L-Aspartate <=> beta-Alanine. L-Aspartate <=> beta-Alanine + CO2 (R00489, EC 4.1.1.11). Catalysed by aspartate 1-decarboxylase: LI86_22010.
Step 5: (R)-Pantoate + beta-Alanine <=> Pantothenate. ATP + (R)-Pantoate + beta-Alanine <=> AMP + Diphosphate + Pantothenate (R02473, EC 6.3.2.1). Catalysed by pantoate--beta-alanine ligase: panC (LI86_22005).

Leucine biosynthesis, 2-oxoisovalerate => 2-oxoisocaproate (module M00432, complete in this genome)
Step 1: 3-Methyl-2-oxobutanoic acid + Acetyl-CoA <=> alpha-Isopropylmalate. alpha-Isopropylmalate + CoA <=> Acetyl-CoA + 3-Methyl-2-oxobutanoic acid + H2O (R01213, EC 2.3.3.13). Catalysed by 2-isopropylmalate synthase: LI86_06025, LI86_22345.
